One subsystem of 1305734.0 (lanl/friendlyNets), a genome-scale metabolic model of Polaromonas sp. EUR3 1.2.1: 14 reactions and 24 genes.
The model file names no subsystems; reactions are grouped by the subsystem or pathway that their identifiers have in BiGG, VMH, KEGG or MetaCyc, so a group may be only a fragment of its pathway.

1. Nicotinamide ribonucleotide phosphohydrolase, EC 3.1.3.5
   Nicotinamide ribonucleotide + H2O → N-Ribosylnicotinamide + Phosphate  (cytosol)
   Genes: MCZ8257376.1 or MCZ8255079.1

2. Nicotinamide-D-ribonucleotide amidohydrolase, EC 3.5.1.42
   H2O + Nicotinamide ribonucleotide ⇌ NH3 + Nicotinate ribonucleotide  (cytosol)
   Genes: MCZ8257840.1

3. Nicotinate D-ribonucleotide phosphohydrolase, EC 3.1.3.5
   Nicotinate ribonucleotide + H2O → Nicotinate D-ribonucleoside + Phosphate  (cytosol)
   Genes: MCZ8255079.1 or MCZ8258246.1 or MCZ8257376.1

4. ATP:nicotinamide-nucleotide adenylyltransferase, EC 2.7.7.1, 2.7.7.18
   ATP + Nicotinate ribonucleotide ⇌ Deamido-NAD + PPi  (cytosol)
   Genes: MCZ8256382.1

5. deamido-NAD+:ammonia ligase (AMP-forming), EC 6.3.1.5, 6.3.5.1
   ATP + NH3 + Deamido-NAD → NAD + PPi + AMP + 2 H+  (cytosol)
   Genes: MCZ8256936.1 or MCZ8256339.1 or MCZ8258432.1

6. Nicotinate D-ribonucleotide:diphosphate phosphoribosyltransferase, EC 2.4.2.11
   PPi + Nicotinate ribonucleotide ⇌ PRPP + Niacin  (cytosol)
   Genes: MCZ8256937.1 or MCZ8257911.1 or MCZ8254902.1

7. Nicotinate-nucleotide:pyrophosphate phosphoribosyltransferase (carboxylating), EC 2.4.2.19
   H+ + PRPP + Quinolinate → CO2 + PPi + Nicotinate ribonucleotide  (cytosol)
   Genes: MCZ8255379.1 or MCZ8258077.1 or MCZ8255164.1 or MCZ8256465.1

8. nicotinic acid mononucleotide pyrophosphorylase, EC 2.4.2.11, 6.3.4.21
   H2O + ATP + PRPP + Niacin → ADP + Phosphate + PPi + H+ + Nicotinate ribonucleotide  (cytosol)
   Genes: MCZ8256937.1 or MCZ8257911.1 or MCZ8254902.1

9. Nicotinamide amidohydrolase, EC 3.5.1.19, 3.5.1.4
   Nicotinamide + H2O → Niacin + NH3  (cytosol)
   Genes: MCZ8254901.1

10. ATP:nicotinamide-nucleotide adenylyltransferase, EC 2.7.7.1, 2.7.7.18
   ATP + Nicotinamide ribonucleotide → NAD + PPi  (cytosol)
   Genes: MCZ8256902.1 or MCZ8256382.1

11. NADPH:NAD+ oxidoreductase (B-specific), EC 1.6.1.1, 1.6.1.2, 1.6.1.3
   NAD + NADPH ⇌ NADH + NADP  (cytosol)
   Genes: MCZ8258028.1 or MCZ8258164.1 or MCZ8258162.1 or MCZ8258163.1

12. ATP:NAD+ 2'-phosphotransferase, EC 2.7.1.23
   ATP + NAD → NADP + ADP + H+  (cytosol)
   Genes: MCZ8254648.1

13. L-aspartate:NAD+ oxidoreductase (deaminating), EC 1.4.1.21
   NAD + L-Aspartate → NADH + 2 H+ + Iminoaspartate  (cytosol)

14. glycerone phosphate:iminosuccinate alkyltransferase (cyclizing), EC 2.5.1.72
   Iminoaspartate + Glycerone-phosphate → Quinolinate + 2 H2O + Phosphate  (cytosol)
   Genes: MCZ8254566.1 or MCZ8255378.1

Subsystem: Nicotinate and nicotinamide metabolism